1-Acyl-sn-glycero-3-phosphoethanolamine (N-C18:0) metabolism (SMP0685686)

Organism: Klebsiella variicola
Category: Metabolite Pathway / Metabolic
Propagated by homology from SMP0653491

Description
The metabolism of 1-Acyl-sn-glycero-3-phosphoethanolamine compounds represents a tightly coordinated sequence of biosynthetic and degradative processes that connect lipid metabolism with central carbon pathways such as glycolysis. The pathway typically begins with the formation of glycerol 3-phosphate, generated through the NADPH-dependent reduction of dihydroxyacetone phosphate (DHAP) by glycerol-3-phosphate dehydrogenase, linking the lipid pathway to glycolytic intermediates. This glycerol 3-phosphate then serves as a foundational scaffold for phospholipid biosynthesis. In the first acylation step, glycerol-3-phosphate acyltransferase transfers an acyl group from a corresponding acyl-CoA (such as lauroyl-, myristoyl-, or palmitoyl-CoA) to the sn-1 position, producing a lysophosphatidic acid (LysoPA) species. A second acyl chain, typically unsaturated, is added at the sn-2 position by 1-acylglycerol-3-phosphate O-acyltransferase, forming a fully acylated phosphatidic acid (PA). This PA is then activated by CDP-diglyceride synthetase using cytidine triphosphate (CTP) to yield CDP-diacylglycerol (CDP-DG), a key intermediate in the biosynthesis of phospholipids. Through the action of phosphatidylserine synthase, L-serine is incorporated to form phosphatidylserine (PS), which is subsequently decarboxylated by phosphatidylserine decarboxylase to produce phosphatidylethanolamine (PE). This PE can then undergo N-acylation of its ethanolamine headgroup, catalyzed by phospholipase A1, which transfers an additional acyl group (often saturated) from an acyl-CoA to form 1-Acyl-sn-glycero-3-phosphoethanolamine (N-acyl-PE). At this point, the N-acyl-PE molecule may function as a membrane-associated signaling or structural lipid. However, it can also be routed back into central metabolism. Glycerophosphoryl diester phosphodiesterase hydrolyzes the compound to yield 1-acyl-sn-glycerol 3-phosphate, ethanolamine, and a proton. The liberated ethanolamine is further catabolized by ethanolamine ammonia-lyase, which converts it into acetaldehyde and ammonia. Acetaldehyde is then oxidized by acetaldehyde dehydrogenase in the presence of NAD⁺ and Coenzyme A to form acetyl-CoA, a core metabolic intermediate that feeds directly into the TCA cycle or glycolysis via the acetyl-CoA.